Phosphotransferase system (PTS) - Chlamydia trachomatis K/SotonK1
KEGG pathway ctrk02060
Organism: Chlamydia trachomatis K/SotonK1 (Prokaryotes > Bacteria > Chlamydiota > Chlamydia)
The steps and any description are KEGG's general ones. This genome's genes are matched to them by orthology.
Class: Environmental Information Processing > Membrane transport

## Interactions and regulation (reference wiring, genes placed by orthology)
  Key: -> activation, -| inhibition, => induced expression, =| repressed expression, --- binding, -+- dissociation, ..> indirect effect, -/- lost interaction, ... state change.
  SOTONK1_00351 [ptsI] -> SOTONK1_00352 [ptsH] (phosphorylation)
  Nitrogen is linked to SOTONK1_00299 [ptsN]/SOTONK1_00300 [ptsN] (relation type not given)

## Genes
  SOTONK1_00351: phosphoenolpyruvate-protein phosphotransferase [K08483; EC 2.7.3.9]
  SOTONK1_00352: bifunctional PTS system fructose-specific transporter subunit IIA/HPr protein [K02784]
  SOTONK1_00299: PTS system sugar transporter subunit IIA [K02806; EC 2.7.1.-]
  SOTONK1_00300: PTS system sugar transporter subunit IIA [K02806; EC 2.7.1.-]
